SRR9221955.asm1 (Gibbons-Lab/2021_microbiome_course_data): Sulfur metabolism
Organism: an organism or community that the file does not name
3 reactions and 2 genes.
The model file names no subsystems; reactions are grouped by the subsystem or pathway that their identifiers have in BiGG, VMH, KEGG or MetaCyc, so a group may be only a fragment of its pathway.

- Adenosine 5'-phosphosulfate + Reduced thioredoxin => AMP + 2 H+ + Sulfite + Oxidized thioredoxin in the cytosol. Adenosine 5'-phosphosulfate reductase; (EC 1.8.4.10), encoded by k79_156_9 or k79_179_62.
- Methanethiol + 3 H2O + 3 NADP+ <=> 4 H+ + Methanesulfonate + 3 NADPH in the cytosol. Metanesulfonate reductase  NADPH2 (EC 1.8.2.2), no gene assigned.
- 2 H+ + Adenosine 3',5'-bisphosphate + Sulfate <=> H2O + 3'-Phosphoadenylyl sulfate in the cytosol. PAPSSH (EC 3.6.2.2), no gene assigned.